One subsystem of Arnold2014_fum2_Cntl_Loopless_Rmin (HAHerrmann/FluxSamplingCol0Fum2), a genome-scale metabolic model of Arabidopsis thaliana: 7 reactions and 17 genes.

1. Thr aldolase, EC 4.1.2.5
   Threonine -> Acetaldehyde + Glycine  (cytosol)
   Genes: THA1

2. ACD oxidoreductase, EC 1.2.1.3
   Acetaldehyde + H2O, water + NAD+ -> H+, proton + Acetate + NADH  (cytosol)
   Genes: ALDH22A1 or ALDH2C4 or ALDH3F1 or ALDH3H1 or ALDH7B4

3. Catalase, EC 1.11.1.6
   2 Hydrogen peroxide -> 2 H2O, water + O2, oxygen  (chloroplast)
   Genes: 4*(CAT3 or CAT1 or CAT2)

4. GCA oxidase, EC 1.1.3.15
   Glycolate + O2, oxygen -> Glyoxylate + Hydrogen peroxide  (chloroplast)
   Genes: GOX1 or GOX2

5. Ser:GLX aminotransferase, EC 2.6.1.45
   Serine + Glyoxylate -> Hydroxypyruvate + Glycine  (chloroplast)
   Genes: 2*(AGT Closed in the default model.

6. GCEA dehydrogenase, EC 1.1.1.29
   NADH + H+, proton + Hydroxypyruvate -> NAD+ + Glycerate  (chloroplast)
   Genes: HPR Closed in the default model.

7. Glu:GLX aminotransferase, EC 2.6.1.4
   Glutamate + Glyoxylate -> alpha-Ketoglutarate, 2-Oxoglutarate + Glycine  (chloroplast)
   Genes: GGT1 or AOAT2

Subsystem: glycine synthesis